Pathway: Microbial metabolism in diverse environments - Bacillus sp. X1(2014) (part 1 of 2)
KEGG pathway gst01120
Organism: Bacillus sp. X1(2014) (Prokaryotes > Bacteria > Bacilli > Bacillus)
Derived from the reference map by orthology, which does not show that the pathway is active here.
Class: Pathway map

## Pentose phosphate pathway (Pentose phosphate cycle) (module M00004, complete in this genome)
Step 1: beta-D-Glucose 6-phosphate <=> D-Glucono-1,5-lactone 6-phosphate. beta-D-Glucose 6-phosphate + NADP+ <=> D-Glucono-1,5-lactone 6-phosphate + NADPH + H+ (R02736, EC 1.1.1.363, 1.1.1.49). Catalysed by glucose-6-phosphate 1-dehydrogenase: HW35_03830. Alternatively: beta-D-Glucose 6-phosphate + NAD+ <=> D-Glucono-1,5-lactone 6-phosphate + NADH + H+ (R10907, EC 1.1.1.363). Catalysed by glucose-6-phosphate 1-dehydrogenase: HW35_03830.
Step 2: D-Glucono-1,5-lactone 6-phosphate <=> 6-Phospho-D-gluconate. D-Glucono-1,5-lactone 6-phosphate + H2O <=> 6-Phospho-D-gluconate (R02035, EC 3.1.1.31). Catalysed by 6-phosphogluconolactonase: HW35_06650.
Step 3: 6-Phospho-D-gluconate <=> D-Ribulose 5-phosphate. 6-Phospho-D-gluconate + NADP+ <=> D-Ribulose 5-phosphate + CO2 + NADPH + H+ (R01528, EC 1.1.1.44). Catalysed by 6-phosphogluconate dehydrogenase: HW35_06850. Alternatively: 6-Phospho-D-gluconate + NAD+ <=> D-Ribulose 5-phosphate + CO2 + NADH + H+ (R10221, EC 1.1.1.343). Catalysed by 6-phosphogluconate dehydrogenase: HW35_06850.
Step 4: D-Ribulose 5-phosphate <=> D-Xylulose 5-phosphate (R01529, EC 5.1.3.1). Catalysed by ribulose-phosphate 3-epimerase: HW35_16585.
Step 5: From the product of step 3: D-Ribulose 5-phosphate <=> D-Ribose 5-phosphate. D-Ribose 5-phosphate <=> D-Ribulose 5-phosphate (R01056, EC 5.3.1.6). Catalysed by ribose 5-phosphate isomerase B: HW35_09155.
Step 6: D-Ribose 5-phosphate + D-Xylulose 5-phosphate <=> Sedoheptulose 7-phosphate + D-Glyceraldehyde 3-phosphate. Sedoheptulose 7-phosphate + D-Glyceraldehyde 3-phosphate <=> D-Ribose 5-phosphate + D-Xylulose 5-phosphate (R01641, EC 2.2.1.1). Catalysed by transketolase: HW35_17200.
Step 7: Sedoheptulose 7-phosphate + D-Glyceraldehyde 3-phosphate <=> D-Erythrose 4-phosphate + D-Fructose 6-phosphate (R08575, EC 2.2.1.2). Catalysed by transaldolase: HW35_09225.
Step 8: D-Erythrose 4-phosphate + D-Xylulose 5-phosphate <=> D-Fructose 6-phosphate + D-Glyceraldehyde 3-phosphate. D-Fructose 6-phosphate + D-Glyceraldehyde 3-phosphate <=> D-Erythrose 4-phosphate + D-Xylulose 5-phosphate (R01067, EC 2.2.1.1). Catalysed by transketolase: HW35_17200.
Step 9: D-Fructose 6-phosphate <=> alpha-D-Glucose 6-phosphate. alpha-D-Glucose 6-phosphate <=> D-Fructose 6-phosphate (R13199, EC 5.3.1.9). Catalysed by glucose-6-phosphate isomerase: HW35_06795.
Step 10: alpha-D-Glucose 6-phosphate <=> beta-D-Glucose 6-phosphate (R02739, EC 5.3.1.9). Catalysed by glucose-6-phosphate isomerase: HW35_06795.

## Formaldehyde assimilation, ribulose monophosphate pathway (module M00345, complete in this genome)
Step 1: D-Ribulose 5-phosphate + Formaldehyde <=> D-arabino-Hex-3-ulose 6-phosphate (R05338, EC 4.1.2.43). Catalysed by 3-hexulose-6-phosphate synthase: HW35_08370.
Step 2: D-arabino-Hex-3-ulose 6-phosphate <=> D-Fructose 6-phosphate (R05339, EC 5.3.1.27). Catalysed by 6-phospho-3-hexuloisomerase: HW35_08365.
Step 3: D-Fructose 6-phosphate <=> D-Fructose 1,6-bisphosphate. ATP + D-Fructose 6-phosphate <=> ADP + D-Fructose 1,6-bisphosphate (R00756, EC 2.7.1.11). Catalysed by 6-phosphofructokinase 1: HW35_05690.
Step 4: D-Fructose 1,6-bisphosphate <=> D-Glyceraldehyde 3-phosphate. D-Fructose 1,6-bisphosphate <=> Glycerone phosphate + D-Glyceraldehyde 3-phosphate (R01068, EC 4.1.2.13). Catalysed by fructose-bisphosphate aldolase, class II: HW35_09230, HW35_12560.

## Assimilatory sulfate reduction, sulfate => H2S (module M00176, complete in this genome)
Step 1: Sulfate <=> Adenylyl sulfate. ATP + Sulfate <=> Diphosphate + Adenylyl sulfate (R00529, EC 2.7.7.4). Catalysed by sulfate adenylyltransferase: sat (HW35_17435), sat (HW35_17490).
Step 2: Adenylyl sulfate <=> 3'-Phosphoadenylyl sulfate. ATP + Adenylyl sulfate <=> ADP + 3'-Phosphoadenylyl sulfate (R00509, EC 2.7.1.25). Catalysed by adenylylsulfate kinase: HW35_17440, HW35_17495.
Step 3: 3'-Phosphoadenylyl sulfate <=> Sulfite. Thioredoxin + 3'-Phosphoadenylyl sulfate <=> Thioredoxin disulfide + Sulfite + Adenosine 3',5'-bisphosphate (R02021, EC 1.8.4.8). Catalysed by phosphoadenosine phosphosulfate reductase: HW35_17430, HW35_17480.
Step 4: Sulfite <=> Hydrogen sulfide. Hydrogen sulfide + 3 NADP+ + 3 H2O <=> Sulfite + 3 NADPH + 3 H+ (R00858, EC 1.8.1.2). Catalysed by sulfite reductase (NADPH) flavoprotein alpha-component: HW35_01220; sulfite reductase (NADPH) hemoprotein beta-component: HW35_01215.

## Assimilatory nitrate reduction, nitrate => ammonia (module M00531, complete in this genome)
Step 1: Nitrate <=> Nitrite. Nitrite + Acceptor + H2O <=> Nitrate + Reduced acceptor (R00798, EC 1.7.99.-). Catalysed by nitrate reductase / nitrite oxidoreductase, alpha subunit: narZ (HW35_14050); nitrate reductase / nitrite oxidoreductase, beta subunit: narH (HW35_14055); assimilatory nitrate reductase catalytic subunit: HW35_13475; nitrate reductase gamma subunit: HW35_14065.
Step 2: Nitrite <=> Ammonia. Ammonia + 3 NAD+ + 2 H2O <=> Nitrite + 3 NADH + 3 H+ (R00787, EC 1.7.1.4). Catalysed by nitrite reductase [NAD(P)H] small subunit: HW35_11790; nitrite reductase [NAD(P)H] large subunit: HW35_11785. Alternatively: Ammonia + 3 NADP+ + 2 H2O <=> Nitrite + 3 NADPH + 3 H+ (R00789, EC 1.7.1.4). Catalysed by nitrite reductase [NAD(P)H] small subunit: HW35_11790; nitrite reductase [NAD(P)H] large subunit: HW35_11785.

## Phosphate acetyltransferase-acetate kinase pathway, acetyl-CoA => acetate (module M00579, complete in this genome)
Step 1: Acetyl-CoA <=> Acetyl phosphate. Acetyl-CoA + Orthophosphate <=> CoA + Acetyl phosphate (R00230, EC 2.3.1.8). Catalysed by phosphate acetyltransferase: eutD (HW35_09395).
Step 2: Acetyl phosphate <=> Acetate. ATP + Acetate <=> ADP + Acetyl phosphate (R00315, EC 2.7.2.1). Catalysed by acetate kinase: HW35_05795.

## Reductive pentose phosphate cycle (Calvin cycle) (module M00165, partly present)
Step 1: CO2 + D-Ribulose 1,5-bisphosphate <=> 3-Phospho-D-glycerate. Reaction R00024. No gene is listed for this step.
Step 2: 3-Phospho-D-glycerate <=> 3-Phospho-D-glyceroyl phosphate. ATP + 3-Phospho-D-glycerate <=> ADP + 3-Phospho-D-glyceroyl phosphate (R01512, EC 2.7.2.3). Catalysed by phosphoglycerate kinase: pgk (HW35_07410).
Step 3: 3-Phospho-D-glyceroyl phosphate <=> D-Glyceraldehyde 3-phosphate. D-Glyceraldehyde 3-phosphate + Orthophosphate + NAD+ <=> 3-Phospho-D-glyceroyl phosphate + NADH + H+ (R01061, EC 1.2.1.12, 1.2.1.59). Catalysed by glyceraldehyde 3-phosphate dehydrogenase (phosphorylating): HW35_07415; glyceraldehyde-3-phosphate dehydrogenase (NAD(P)+) (phosphorylating): HW35_05610. Alternatively: D-Glyceraldehyde 3-phosphate + Orthophosphate + NADP+ <=> 3-Phospho-D-glyceroyl phosphate + NADPH + H+ (R01063, EC 1.2.1.59). Catalysed by glyceraldehyde-3-phosphate dehydrogenase (NAD(P)+) (phosphorylating): HW35_05610.
Step 4: D-Glyceraldehyde 3-phosphate <=> Glycerone phosphate (R01015, EC 5.3.1.1). Catalysed by triosephosphate isomerase (TIM): tpiA (HW35_07405).
Step 5: D-Glyceraldehyde 3-phosphate + Glycerone phosphate <=> D-Fructose 1,6-bisphosphate. Reaction R01068 (HW35_09230, HW35_12560), as in step 4 of module M00345.
Step 6: D-Fructose 1,6-bisphosphate <=> D-Fructose 6-phosphate. D-Fructose 1,6-bisphosphate + H2O <=> D-Fructose 6-phosphate + Orthophosphate (R00762, EC 3.1.3.11). Catalysed by fructose-1,6-bisphosphatase II: glpX (HW35_09215).
Step 7: D-Fructose 6-phosphate + D-Glyceraldehyde 3-phosphate <=> D-Erythrose 4-phosphate + D-Xylulose 5-phosphate. Reaction R01067 (HW35_17200), as in step 8 of module M00004.
Step 8: D-Erythrose 4-phosphate + Glycerone phosphate <=> Sedoheptulose 1,7-bisphosphate. Sedoheptulose 1,7-bisphosphate <=> Glycerone phosphate + D-Erythrose 4-phosphate (R01829, EC 4.1.2.13). Catalysed by fructose-bisphosphate aldolase, class II: HW35_09230, HW35_12560.
Step 9: From the product of step 7: D-Erythrose 4-phosphate + D-Fructose 6-phosphate <=> Sedoheptulose 7-phosphate + D-Glyceraldehyde 3-phosphate. Reaction R08575 (HW35_09225), as in step 7 of module M00004.
Step 10: From the product of step 8: Sedoheptulose 1,7-bisphosphate <=> Sedoheptulose 7-phosphate. Reaction R01845. No gene is listed for this step.
Step 11: Sedoheptulose 7-phosphate + D-Glyceraldehyde 3-phosphate <=> D-Ribose 5-phosphate + D-Xylulose 5-phosphate. Reaction R01641 (HW35_17200), as in step 6 of module M00004.
Step 12: D-Ribose 5-phosphate <=> D-Ribulose 5-phosphate. Reaction R01056 (HW35_09155), as in step 5 of module M00004.
Step 13: From the product of step 11: D-Xylulose 5-phosphate <=> D-Ribulose 5-phosphate. Reaction R01529 (HW35_16585), as in step 4 of module M00004.
Step 14: D-Ribulose 5-phosphate <=> D-Ribulose 1,5-bisphosphate. Reaction R01523. No gene is listed for this step.

## Reductive citrate cycle (Arnon-Buchanan cycle) (module M00173, partly present)
Step 1: Acetyl-CoA <=> Pyruvate. 2 Reduced ferredoxin + Acetyl-CoA + CO2 + 2 H+ <=> 2 Oxidized ferredoxin + Pyruvate + CoA (R01196, EC 1.2.7.1, 1.2.7.11). Catalysed by pyruvate ferredoxin oxidoreductase alpha subunit: HW35_15665; pyruvate ferredoxin oxidoreductase gamma subunit: HW35_15660; 2-oxoglutarate/2-oxoacid ferredoxin oxidoreductase subunit alpha: HW35_17015; 2-oxoglutarate/2-oxoacid ferredoxin oxidoreductase subunit beta: HW35_17020.
Step 2: Pyruvate <=> Phosphoenolpyruvate. ATP + Pyruvate + Orthophosphate <=> AMP + Phosphoenolpyruvate + Diphosphate (R00206, EC 2.7.9.1). Catalysed by pyruvate, orthophosphate dikinase: HW35_02015.
Step 3: Phosphoenolpyruvate <=> Oxaloacetate. Reaction R00345. No gene is listed for this step.
  Alternative to steps 2-3: Pyruvate <=> Oxaloacetate. ATP + Pyruvate + HCO3- <=> ADP + Orthophosphate + Oxaloacetate (R00344, EC 6.4.1.1). Catalysed by pyruvate carboxylase: HW35_16070.
Step 4: Oxaloacetate <=> (S)-Malate. (S)-Malate + NAD+ <=> Oxaloacetate + NADH + H+ (R00342, EC 1.1.1.37). Catalysed by malate dehydrogenase: HW35_05660.
Step 5: (S)-Malate <=> Fumarate. (S)-Malate <=> Fumarate + H2O (R01082, EC 4.2.1.2). Catalysed by fumarate hydratase, class I: HW35_13760.
Step 6: Fumarate <=> Succinate. Quinone + Succinate <=> Hydroquinone + Fumarate (R02164, EC 1.3.5.1). Catalysed by succinate dehydrogenase flavoprotein subunit: sdhA (HW35_05420); succinate dehydrogenase iron-sulfur subunit: sdhB (HW35_05415); succinate dehydrogenase cytochrome b subunit: HW35_05425.
Step 7: Succinate <=> Succinyl-CoA. ATP + Succinate + CoA <=> ADP + Orthophosphate + Succinyl-CoA (R00405, EC 6.2.1.5). Catalysed by succinyl-CoA synthetase alpha subunit: HW35_16730; succinyl-CoA synthetase beta subunit: sucC (HW35_16725).
Step 8: Succinyl-CoA <=> 2-Oxoglutarate. 2 Reduced ferredoxin + Succinyl-CoA + CO2 + 2 H+ <=> 2 Oxidized ferredoxin + 2-Oxoglutarate + CoA (R01197, EC 1.2.7.11, 1.2.7.3). Catalysed by 2-oxoglutarate/2-oxoacid ferredoxin oxidoreductase subunit alpha: HW35_17015; 2-oxoglutarate/2-oxoacid ferredoxin oxidoreductase subunit beta: HW35_17020.
Step 9: 2-Oxoglutarate <=> Isocitrate. Isocitrate + NADP+ <=> 2-Oxoglutarate + CO2 + NADPH + H+ (R00267, EC 1.1.1.42). Catalysed by isocitrate dehydrogenase: HW35_05665.
Step 10: Isocitrate <=> cis-Aconitate. Isocitrate <=> cis-Aconitate + H2O (R01900, EC 4.2.1.3). Catalysed by aconitate hydratase: HW35_00960.
Step 11: cis-Aconitate <=> Citrate. Citrate <=> cis-Aconitate + H2O (R01325, EC 4.2.1.3). Catalysed by aconitate hydratase: HW35_00960.
Step 12: Citrate <=> (3S)-Citryl-CoA. Reaction R01322. No gene is listed for this step.
Step 13: (3S)-Citryl-CoA <=> Oxaloacetate + Acetyl-CoA. Reaction R00354. No gene is listed for this step.

## Catechol meta-cleavage, catechol => acetyl-CoA / 4-methylcatechol => propanoyl-CoA (module M00569, partly present)
Step 1: Catechol <=> 2-Hydroxymuconate semialdehyde. Reaction R00816. No gene is listed for this step.
Step 2: 2-Hydroxymuconate semialdehyde <=> 2-Hydroxymuconate. 2-Hydroxymuconate semialdehyde + NAD+ + H2O <=> 2-Hydroxymuconate + NADH + H+ (R02762, EC 1.2.1.85). Catalysed by aminomuconate-semialdehyde/2-hydroxymuconate-6-semialdehyde dehydrogenase: HW35_13035.
Step 3: 2-Hydroxymuconate <=> gamma-Oxalocrotonate (R03966, EC 5.3.2.6). Catalysed by 4-oxalocrotonate tautomerase: HW35_09345, HW35_13050.
Step 4: gamma-Oxalocrotonate <=> 2-Hydroxy-2,4-pentadienoate. gamma-Oxalocrotonate <=> 2-Hydroxy-2,4-pentadienoate + CO2 (R02602, EC 4.1.1.77). Catalysed by 2-oxo-3-hexenedioate decarboxylase: HW35_13045.
Step 5: 2-Hydroxy-2,4-pentadienoate <=> 4-Hydroxy-2-oxopentanoate. 2-Hydroxy-2,4-pentadienoate + H2O <=> 4-Hydroxy-2-oxopentanoate (R02601, EC 4.2.1.80). Catalysed by 2-keto-4-pentenoate hydratase: HW35_13040.
Step 6: 4-Hydroxy-2-oxopentanoate <=> Pyruvate + Acetaldehyde. Acetaldehyde + Pyruvate <=> 4-Hydroxy-2-oxopentanoate (R00750, EC 4.1.3.39). Catalysed by 4-hydroxy 2-oxovalerate aldolase: HW35_13090.
Step 7: Acetaldehyde <=> Acetyl-CoA. Acetaldehyde + CoA + NAD+ <=> Acetyl-CoA + NADH + H+ (R00228, EC 1.2.1.10). Catalysed by acetaldehyde dehydrogenase: HW35_13085.
Step 8: New starting compound: 4-Methylcatechol <=> 2-Hydroxy-5-methyl-cis,cis-muconic semialdehyde. Reaction R05295. No gene is listed for this step.
Step 9: 2-Hydroxy-5-methyl-cis,cis-muconic semialdehyde <=> 2-Hydroxy-5-methyl-cis,cis-muconate. 2-Hydroxy-5-methyl-cis,cis-muconic semialdehyde + NAD+ + H2O <=> 2-Hydroxy-5-methyl-cis,cis-muconate + NADH + H+ (R05353, EC 1.2.1.85). Catalysed by aminomuconate-semialdehyde/2-hydroxymuconate-6-semialdehyde dehydrogenase: HW35_13035.
Step 10: 2-Hydroxy-5-methyl-cis,cis-muconate <=> 2-Oxo-5-methyl-cis-muconate (R05389, EC 5.3.2.6). Catalysed by 4-oxalocrotonate tautomerase: HW35_09345, HW35_13050.
Step 11: 2-Oxo-5-methyl-cis-muconate <=> 2-Hydroxy-cis-hex-2,4-dienoate. 2-Oxo-5-methyl-cis-muconate <=> 2-Hydroxy-cis-hex-2,4-dienoate + CO2 (R05374, EC 4.1.1.77). Catalysed by 2-oxo-3-hexenedioate decarboxylase: HW35_13045.
Step 12: 2-Hydroxy-cis-hex-2,4-dienoate <=> 4-Hydroxy-2-oxohexanoic acid. Reaction R05864. No gene is listed for this step.
Step 13: 4-Hydroxy-2-oxohexanoic acid <=> Pyruvate + Propanal. Reaction R05298. No gene is listed for this step.
Step 14: Propanal <=> Propanoyl-CoA. Reaction R09097. No gene is listed for this step.

## Semi-phosphorylative Entner-Doudoroff pathway, gluconate => glycerate-3P (module M00308, partly present)
Step 1: D-Gluconic acid <=> 2-Dehydro-3-deoxy-D-gluconate. Reaction R01538. No gene is listed for this step.
Step 2: 2-Dehydro-3-deoxy-D-gluconate <=> 2-Dehydro-3-deoxy-6-phospho-D-gluconate. ATP + 2-Dehydro-3-deoxy-D-gluconate <=> ADP + 2-Dehydro-3-deoxy-6-phospho-D-gluconate (R01541, EC 2.7.1.45). Catalysed by 2-dehydro-3-deoxygluconokinase: HW35_08390.
Step 3: 2-Dehydro-3-deoxy-6-phospho-D-gluconate <=> D-Glyceraldehyde 3-phosphate + Pyruvate (R05605, EC 4.1.2.14). Catalysed by 2-dehydro-3-deoxyphosphogluconate aldolase / (4S)-4-hydroxy-2-oxoglutarate aldolase: HW35_08380.
Step 4: D-Glyceraldehyde 3-phosphate <=> 3-Phospho-D-glyceroyl phosphate. Reaction R01061 (HW35_07415, HW35_05610), as in step 3 of module M00165. Alternatively: Reaction R01063 (HW35_05610), as in step 3 of module M00165.
Step 5: 3-Phospho-D-glyceroyl phosphate <=> 3-Phospho-D-glycerate. Reaction R01512 (pgk), as in step 2 of module M00165.

## Methylcitrate cycle (module M00982, partly present)
Step 1: Oxaloacetate + Propanoyl-CoA <=> 2-Methylcitrate. 2-Methylcitrate + CoA <=> Propanoyl-CoA + Oxaloacetate + H2O (R00931, EC 2.3.3.5). Catalysed by 2-methylcitrate synthase: HW35_05670.
Step 2: 2-Methylcitrate <=> 2-Methyl-trans-aconitate. Reaction R11263. No gene is listed for this step.
Step 3: 2-Methyl-trans-aconitate <=> (Z)-But-2-ene-1,2,3-tricarboxylate. Reaction R11264. No gene is listed for this step.
Step 4: (Z)-But-2-ene-1,2,3-tricarboxylate <=> (2S,3R)-3-Hydroxybutane-1,2,3-tricarboxylate. (2S,3R)-3-Hydroxybutane-1,2,3-tricarboxylate <=> (Z)-But-2-ene-1,2,3-tricarboxylate + H2O (R04425, EC 4.2.1.99). Catalysed by aconitate hydratase A / 2-methylisocitrate dehydratase: HW35_00960.
Step 5: (2S,3R)-3-Hydroxybutane-1,2,3-tricarboxylate <=> Succinate. (2S,3R)-3-Hydroxybutane-1,2,3-tricarboxylate <=> Pyruvate + Succinate (R00409, EC 4.1.3.30). Catalysed by isocitrate/methylisocitrate lyase: HW35_11805.
Step 6: Succinate <=> Fumarate. Reaction R02164 (sdhA, sdhB, HW35_05425), as in step 6 of module M00173.
Step 7: Fumarate <=> (S)-Malate. Reaction R01082 (HW35_13760), as in step 5 of module M00173.
Step 8: (S)-Malate <=> Oxaloacetate. Reaction R00342 (HW35_05660), as in step 4 of module M00173. Alternatively: (S)-Malate + Quinone <=> Oxaloacetate + Hydroquinone (R00361, EC 1.1.5.4). Catalysed by malate dehydrogenase (quinone): HW35_09655.

## Denitrification, nitrate => nitrogen (module M00529, partly present)
Step 1: Nitrate <=> Nitrite. Reaction R00798 (narZ, narH, HW35_13475, HW35_14065), as in step 1 of module M00531.
Step 2: Nitrite <=> Nitric oxide. Nitric oxide + H2O + Ferricytochrome c <=> Nitrite + Ferrocytochrome c + H+ (R00783, EC 1.7.2.1). Catalysed by nitrite reductase (NO-forming): HW35_08070. Alternatively: Nitric oxide + H2O + Oxidized azurin <=> Nitrite + Reduced azurin + H+ (R00785, EC 1.7.2.1). Catalysed by nitrite reductase (NO-forming): HW35_08070.
Step 3: Nitric oxide <=> Nitrous oxide. Reaction R00294. No gene is listed for this step.
Step 4: Nitrous oxide <=> Nitrogen. Nitrogen + 2 Ferricytochrome c + H2O <=> Nitrous oxide + 2 Ferrocytochrome c + 2 H+ (R02804, EC 1.7.2.4). Catalysed by nitrous-oxide reductase: HW35_09475.

## Further reactions
  Acetyl-CoA <=> Malonyl-CoA. ATP + Acetyl-CoA + HCO3- <=> ADP + Orthophosphate + Malonyl-CoA (R00742, EC 6.4.1.2). Catalysed by acetyl-CoA carboxylase, biotin carboxylase subunit: HW35_03990, HW35_16250; acetyl-CoA carboxylase carboxyl transferase subunit alpha: HW35_05695; acetyl-CoA carboxylase carboxyl transferase subunit beta: HW35_05700; acetyl-CoA carboxylase biotin carboxyl carrier protein: HW35_03995, HW35_16255.
  Propanoyl-CoA <=> (S)-Methylmalonyl-CoA. ATP + Propanoyl-CoA + HCO3- <=> ADP + Orthophosphate + (S)-Methylmalonyl-CoA (R01859, EC 6.4.1.3). Catalysed by propionyl-CoA carboxylase beta subunit: HW35_03845.
  (S)-Methylmalonyl-CoA <=> (R)-Methylmalonyl-CoA. (R)-Methylmalonyl-CoA <=> (S)-Methylmalonyl-CoA (R02765, EC 5.1.99.1). Catalysed by methylmalonyl-CoA/ethylmalonyl-CoA epimerase: HW35_03850.
  (R)-Methylmalonyl-CoA <=> Succinyl-CoA (R00833, EC 5.4.99.2). Catalysed by methylmalonyl-CoA mutase: HW35_03870, HW35_03875.
  Crotonoyl-CoA <=> (S)-3-Hydroxybutanoyl-CoA. (S)-3-Hydroxybutanoyl-CoA <=> Crotonoyl-CoA + H2O (R03026, EC 4.2.1.17). Catalysed by enoyl-CoA hydratase: HW35_05465.
  (S)-3-Hydroxybutanoyl-CoA <=> Acetoacetyl-CoA. (S)-3-Hydroxybutanoyl-CoA + NAD+ <=> Acetoacetyl-CoA + NADH + H+ (R01975, EC 1.1.1.35). Catalysed by 3-hydroxyacyl-CoA dehydrogenase: HW35_07160.
  Acetoacetyl-CoA <=> Acetyl-CoA. 2 Acetyl-CoA <=> CoA + Acetoacetyl-CoA (R00238, EC 2.3.1.16, 2.3.1.9). Catalysed by acetyl-CoA C-acetyltransferase: HW35_09285, HW35_09730; acetyl-CoA acyltransferase: HW35_07155, HW35_13360.
  (R)-3-Hydroxybutanoyl-CoA <=> Crotonoyl-CoA. (R)-3-Hydroxybutanoyl-CoA <=> Crotonoyl-CoA + H2O (R03027, EC 4.2.1.55). Catalysed by 3-hydroxybutyryl-CoA dehydratase: HW35_05655.
  (2S)-Ethylmalonyl-CoA <=> (2R)-Ethylmalonyl-CoA (R09979, EC 5.1.99.1). Catalysed by methylmalonyl-CoA/ethylmalonyl-CoA epimerase: HW35_03850.
  Oxaloacetate + Acetyl-CoA <=> Citrate. Citrate + CoA <=> Acetyl-CoA + H2O + Oxaloacetate (R00351, EC 2.3.3.1, 2.3.3.5). Catalysed by citrate synthase: HW35_05670.
  Isocitrate <=> Oxalosuccinate. Isocitrate + NADP+ <=> Oxalosuccinate + NADPH + H+ (R01899, EC 1.1.1.42). Catalysed by isocitrate dehydrogenase: HW35_05665.
  Oxalosuccinate <=> 2-Oxoglutarate. Oxalosuccinate <=> 2-Oxoglutarate + CO2 (R00268, EC 1.1.1.42). Catalysed by isocitrate dehydrogenase: HW35_05665.
  2-Oxoglutarate <=> L-Glutamate. L-Glutamate + NADP+ + H2O <=> 2-Oxoglutarate + Ammonia + NADPH + H+ (R00248, EC 1.4.1.13, 1.4.1.4). Catalysed by glutamate dehydrogenase (NADP+): HW35_09585; glutamate synthase (NADPH) large chain: HW35_14280.
  5-Oxopentanoate <=> Glutarate. 5-Oxopentanoate + NAD+ + H2O <=> Glutarate + NADH + H+ (R02401, EC 1.2.1.20). Catalysed by succinate-semialdehyde dehydrogenase / glutarate-semialdehyde dehydrogenase: gabD (HW35_06620).
  Glycine <=> L-Serine. 5,10-Methylenetetrahydrofolate + Glycine + H2O <=> Tetrahydrofolate + L-Serine (R00945, EC 2.1.2.1). Catalysed by glycine hydroxymethyltransferase: HW35_09145.
  Hydroxypyruvate <=> D-Glycerate. D-Glycerate + NAD+ <=> Hydroxypyruvate + NADH + H+ (R01388, EC 1.1.1.26, 1.1.1.81). Catalysed by glyoxylate reductase: HW35_06960; glyoxylate/hydroxypyruvate reductase: HW35_01915.
  D-Glycerate <=> 2-Phospho-D-glycerate. D-Glycerate + ATP <=> 2-Phospho-D-glycerate + ADP (R08572, EC 2.7.1.165). Catalysed by glycerate 2-kinase: HW35_13865.
  2-Phospho-D-glycerate <=> Phosphoenolpyruvate. 2-Phospho-D-glycerate <=> Phosphoenolpyruvate + H2O (R00658, EC 4.2.1.11). Catalysed by enolase 1/2/3: eno (HW35_07395).
  2-(1,2-Epoxy-1,2-dihydrophenyl)acetyl-CoA <=> 2-Oxepin-2(3H)-ylideneacetyl-CoA (R09837, EC 5.3.3.18). Catalysed by 2-(1,2-epoxy-1,2-dihydrophenyl)acetyl-CoA isomerase: HW35_14860.
  3-Oxo-5,6-dehydrosuberyl-CoA <=> 5-Carboxy-2-pentenoyl-CoA. 3-Oxo-5,6-dehydrosuberyl-CoA + CoA <=> 5-Carboxy-2-pentenoyl-CoA + Acetyl-CoA (R09839, EC 2.3.1.223). Catalysed by 2-(1,2-epoxy-1,2-dihydrophenyl)acetyl-CoA isomerase: HW35_14860.
  (3S)-3-Hydroxyadipyl-CoA <=> 3-Oxoadipyl-CoA. (3S)-3-Hydroxyadipyl-CoA + NAD+ <=> 3-Oxoadipyl-CoA + NADH + H+ (R06941, EC 1.1.1.157). Catalysed by 3-hydroxybutyryl-CoA dehydrogenase: HW35_09280.
  3-Oxoadipyl-CoA <=> Succinyl-CoA. Succinyl-CoA + Acetyl-CoA <=> CoA + 3-Oxoadipyl-CoA (R00829, EC 2.3.1.16). Catalysed by acetyl-CoA acyltransferase: HW35_07155, HW35_13360.
  Acetate <=> Acetyl-CoA. ATP + Acetate + CoA <=> AMP + Diphosphate + Acetyl-CoA (R00235, EC 6.2.1.1). Catalysed by acetyl-CoA synthetase: HW35_05835, HW35_05900.
  Formate + Tetrahydrofolate <=> 10-Formyltetrahydrofolate. Tetrahydrofolate + Formate + ATP <=> ADP + Orthophosphate + 10-Formyltetrahydrofolate (R00943, EC 6.3.4.3). Catalysed by formate--tetrahydrofolate ligase: HW35_02925.
